One subsystem of AGORA2 Bacillus thuringiensis serovar finitimus YBT 020, a genome-scale metabolic model of Bacillus thuringiensis serovar finitimus YBT 020, version 2.01: 25 reactions and 23 genes.

reaction | equation | compartment | EC | gene rule | PMID
succinate dehyrdogenase | FADH2 + Ubiquinone-8 <-> FAD + Ubiquinol-8 | cytosol | 1.3.99.1 | (YBT020_RS22440 and YBT020_RS22445) or YBT020_RS22450 | -
3-Carboxy-1-hydroxypropyl-ThPP:lipoamide | 3-Carboxy-1-hydroxypropyl-ThPP + lipoamide <-> S-Succinyldihydrolipoamide + Thiamine diphosphate | cytosol | 1.2.4.2 | 930170.3.1369_12.peg or 930170.3.1370_11.peg | -
2-oxoglutarate dehydrogenase | 2-Oxoglutarate + H+ + Thiamine diphosphate -> 3-Carboxy-1-hydroxypropyl-ThPP + CO2 | cytosol | 1.2.4.2 | 930170.3.1369_12.peg or 930170.3.1370_11.peg | -
Aconitase | Citrate <-> Isocitrate | cytosol | 4.2.1.3 | - | -
aconitase (half-reaction B, Isocitrate hydro-lyase) | cis-Aconitate + H2O <-> Isocitrate | cytosol | 4.2.1.3 | YBT020_RS17940 and YBT020_RS17940 | -
Isocitrate Dehydrogenase (NADP) | Isocitrate + NADP+ -> 2-Oxoglutarate + CO2 + NADPH | cytosol | 1.1.1.42 | 930170.3.4497_7.peg or 930170.3.5590_7.peg | -
2-oxoglutarate synthase (rev) | CO2 + Reduced ferredoxin + Succinyl-CoA <-> 2-Oxoglutarate + CoA + Oxidized ferredoxin + H+ | cytosol | 1.2.7.3 | 930170.3.3677_14.peg | -
Isocitrate lyase | Isocitrate -> glyoxylate + Succinate | cytosol | 4.1.3.1 | 930170.3.1235_41.peg | -
succinate dehydrogenase | FAD + Succinate <-> FADH2 + Fumarate | cytosol | 1.3.5.2 | - | -
fumarate reductase | Fumarate + Ubiquinol-8 -> Ubiquinone-8 + Succinate | cytosol | 1.3.99.1 | - | -
succinate dehydrogenase (irreversible) | Ubiquinone-8 + Succinate -> Fumarate + Ubiquinol-8 | cytosol | 1.3.5.2 | 930170.3.4420_28.peg or 930170.3.4421_27.peg or 930170.3.4422_32.peg | -
Fumarase | Fumarate + H2O <-> L-malate | cytosol | 4.2.1.2 | 930170.3.1825_36.peg or 930170.3.517_34.peg | -
(S)-Malate:FAD oxidoreductase, irreversible | FAD + L-malate -> FADH2 + Oxaloacetate | cytosol | - | YBT020_RS15070 | -
citrate synthase | Acetyl-CoA + H2O + Oxaloacetate -> Citrate + CoA + H+ | cytosol | 2.3.3.1, 2.3.3.16, 2.3.3.3 | - | -
aconitase (half-reaction A, Citrate hydro-lyase) | Citrate <-> cis-Aconitate + H2O | cytosol | 4.2.1.3 | YBT020_RS17940 and YBT020_RS17940 | -
Citrate Lyase | Citrate -> Acetate + Oxaloacetate | cytosol | 4.1.3.6 | - | -
Malate Dehydrogenase | L-malate + NAD+ <-> H+ + NADH + Oxaloacetate | cytosol | 1.1.1.299, 1.1.1.37 | 930170.3.4496_38.peg | -
Oxaloacetate synthase, reversible | Citrate + CoA + H+ <-> Acetyl-CoA + H2O + Oxaloacetate | cytosol | 2.3.3.1, 2.3.3.3, 4.1.3.7 | 930170.3.4498.peg | -
phosphoenolpyruvate carboxykinase | ATP + Oxaloacetate -> ADP + CO2 + Phosphoenolpyruvate | cytosol | 4.1.1.49 | YBT020_RS23740 | -
Malate dehydrogenase (ubiquinone 8 as acceptor) | L-malate + Ubiquinone-8 -> Oxaloacetate + Ubiquinol-8 | cytosol | 1.1.5.4 | 930170.3.2934_40.peg | -
Malate dehydrogenase (menaquinone 8 as acceptor) | L-malate + Menaquinone 8 -> Menaquinol 8 + Oxaloacetate | cytosol | 1.1.5.4 | 930170.3.2934_40.peg | -
malic enzyme (NAD) | L-malate + NAD+ -> CO2 + NADH + Pyruvate | cytosol | 1.1.1.38 | YBT020_RS09810 | -
succinate dehydrogenase (irreversible) (menaquinone8) | Menaquinone 8 + Succinate -> Fumarate + Menaquinol 8 | cytosol | - | 930170.3.4420_28.peg or 930170.3.4421_27.peg or 930170.3.4422_32.peg | -
succinyl-CoA synthetase (ADP-forming) | ATP + CoA + Succinate <-> ADP + phosphate + Succinyl-CoA | cytosol | 6.2.1.5 | 930170.3.3741_20.peg or 930170.3.3742_21.peg | -
succinyl-CoA:enzyme N6-(dihydrolipoyl)lysine S-succinyltransferase, irreversible | dihydrolipoamide + Succinyl-CoA -> S-Succinyldihydrolipoamide + CoA | cytosol | - | 930170.3.1369_12.peg or 930170.3.1370_11.peg | -

Subsystem: Citric acid cycle